Helicobacter pylori 26695 (SystemsBioinformatics/cbmpy): Aminosugar Metabolism
Organism: Helicobacter pylori 26695
7 reactions and 5 genes.

1. Glucosamine-1-phosphate N-acetyltransferase, EC 2.3.1.157, 2.3.1.4
   Acetyl-CoA + D-Glucosamine 1-phosphate => N-Acetyl-D-glucosamine 1-phosphate + CoA + H+  (cytosol)
   Genes: glmU

2. UDP-N-acetylglucosamine diphosphorylase, EC 2.7.7.23
   N-Acetyl-D-glucosamine 1-phosphate + H+ + UTP => Diphosphate + UDP-N-acetyl-D-glucosamine  (cytosol)
   Genes: glmU

3. UDP-N-acetylglucosamine 1-carboxyvinyltransferase, EC 2.5.1.7
   Phosphoenolpyruvate + UDP-N-acetyl-D-glucosamine => Phosphate + UDP-N-acetyl-3-O-(1-carboxyvinyl)-D-glucosamine  (cytosol)
   Genes: HP0648

4. UDP-N-acetylenolpyruvoylglucosamine reductase, EC 1.3.1.98
   H+ + NADPH + UDP-N-acetyl-3-O-(1-carboxyvinyl)-D-glucosamine => NADP+ + UDP-N-acetylmuramate  (cytosol)
   Genes: murB

5. Glutamine-fructose-6-phosphate transaminase, EC 2.6.1.16
   D-Fructose 6-phosphate + L-Glutamine => D-Glucosamine 6-phosphate + L-Glutamate  (cytosol)
   Genes: HP1532

6. Phosphoglucosamine mutase, EC 5.4.2.10
   D-Glucosamine 1-phosphate <=> D-Glucosamine 6-phosphate  (cytosol)
   Genes: glmM

7. UAGDP2
   D-Glucosamine 1-phosphate + H+ + UTP => Diphosphate + UDP-glucosamine  (cytosol)
   Genes: glmU